# Tyrosine metabolism - Thauera humireducens SgZ-1
KEGG pathway thu00350
Organism: Thauera humireducens SgZ-1 (Prokaryotes > Bacteria > Betaproteobacteria > Thauera)
Projected from a reference pathway through KEGG orthologs, so not all of it need apply to this organism.
Class: Metabolism > Amino acid metabolism

Reactions
  L-Tyrosine <=> 3-(4-Hydroxyphenyl)pyruvate. L-Tyrosine + 2-Oxoglutarate <=> 3-(4-Hydroxyphenyl)pyruvate + L-Glutamate (R00734, EC 2.6.1.57, 2.6.1.9). Catalysed by histidinol-phosphate aminotransferase: AC731_000845, AC731_018075; aromatic-amino-acid transaminase: AC731_006860.
  3-(4-Hydroxyphenyl)pyruvate => Homogentisate. 3-(4-Hydroxyphenyl)pyruvate + Oxygen <=> Homogentisate + CO2 (R02521, EC 1.13.11.27). Catalysed by 4-hydroxyphenylpyruvate dioxygenase: AC731_016910.
  2-Hydroxy-5-carboxymethylmuconate semialdehyde <=> 5-Carboxymethyl-2-hydroxymuconate. 2-Hydroxy-5-carboxymethylmuconate semialdehyde + NAD+ + H2O <=> 5-Carboxymethyl-2-hydroxymuconate + NADH + H+ (R04418, EC 1.1.1.312). Catalysed by 2-hydroxy-4-carboxymuconate semialdehyde hemiacetal dehydrogenase: AC731_016815.
  3,4-Dihydroxyphenylacetaldehyde => 3,4-Dihydroxyphenylacetate. 3,4-Dihydroxyphenylacetaldehyde + NAD+ + H2O <=> 3,4-Dihydroxyphenylacetate + NADH + H+ (R03300, EC 1.2.1.39). Catalysed by phenylacetaldehyde dehydrogenase: AC731_017195.
  4-Hydroxyphenylacetaldehyde <=> 4-Hydroxyphenylacetate. 4-Hydroxyphenylacetaldehyde + NAD+ + H2O <=> 4-Hydroxyphenylacetate + NADH + H+ (R02695, EC 1.2.1.39). Catalysed by phenylacetaldehyde dehydrogenase: AC731_017195.
  3-Fumarylpyruvate => Pyruvate + Fumarate. 3-Fumarylpyruvate + H2O <=> Fumarate + Pyruvate (R01085, EC 3.7.1.20). Catalysed by fumarylpyruvate hydrolase: AC731_007955.
  2-Hydroxy-5-carboxymethylmuconate semialdehyde <=> 5-Carboxymethyl-2-hydroxymuconate. 2-Hydroxy-5-carboxymethylmuconate semialdehyde + NADP+ + H2O <=> 5-Carboxymethyl-2-hydroxymuconate + NADPH + H+ (R04419, EC 1.1.1.312). Catalysed by 2-hydroxy-4-carboxymuconate semialdehyde hemiacetal dehydrogenase: AC731_016815.
  2,4-Dihydroxyhept-2-enedioate => Succinate semialdehyde. Succinate semialdehyde + Pyruvate <=> 2,4-Dihydroxyhept-2-enedioate (R01647, EC 4.1.2.52). Catalysed by 4-hydroxy-2-oxoheptanedioate aldolase: AC731_014335.
  Succinate semialdehyde => Succinate. Succinate semialdehyde + NAD+ + H2O <=> Succinate + NADH + H+ (R00713, EC 1.2.1.16). Catalysed by succinate-semialdehyde dehydrogenase / glutarate-semialdehyde dehydrogenase: gabD (AC731_009755).
  Succinate semialdehyde => Succinate. Succinate semialdehyde + NADP+ + H2O <=> Succinate + NADPH + H+ (R00714, EC 1.2.1.16, 1.2.1.79). Catalysed by succinate-semialdehyde dehydrogenase / glutarate-semialdehyde dehydrogenase: gabD.
  3,4-Dihydroxyphenylethyleneglycol <=> 3,4-Dihydroxymandelaldehyde. 3,4-Dihydroxyphenylethyleneglycol + NAD+ <=> 3,4-Dihydroxymandelaldehyde + NADH + H+ (R04880, EC 1.1.1.1). Catalysed by S-(hydroxymethyl)glutathione dehydrogenase / alcohol dehydrogenase: AC731_015395; alcohol dehydrogenase, propanol-preferring: AC731_005630.
